Pathway: Propanoate metabolism - Actinomyces sp. HMT897
KEGG pathway acth00640
Organism: Actinomyces sp. HMT897 (Prokaryotes > Bacteria > Actinomycetota > Actinomyces)
Projected from a reference pathway through KEGG orthologs, so not all of it need apply to this organism.
Only part of this genome's gene assignments is listed here.
Class: Metabolism > Carbohydrate metabolism

Reactions
* Propanoyl-CoA => (S)-Methylmalonyl-CoA. ATP + Propanoyl-CoA + HCO3- <=> ADP + Orthophosphate + (S)-Methylmalonyl-CoA (R01859, EC 6.4.1.3). Catalysed by propionyl-CoA carboxylase beta subunit: JJJ15_00860; acetyl-CoA/propionyl-CoA/long-chain acyl-CoA carboxylase, biotin carboxylase, biotin carboxyl carrier protein: JJJ15_00865.
* (Z)-But-2-ene-1,2,3-tricarboxylate <=> (2S,3R)-3-Hydroxybutane-1,2,3-tricarboxylate. (2S,3R)-3-Hydroxybutane-1,2,3-tricarboxylate <=> (Z)-But-2-ene-1,2,3-tricarboxylate + H2O (R04425, EC 4.2.1.99). Catalysed by aconitate hydratase A / 2-methylisocitrate dehydratase: acnA (JJJ15_00595).
* Propanoyl phosphate <=> Propanoyl-CoA. Propanoyl-CoA + Orthophosphate <=> Propanoyl phosphate + CoA (R00921, EC 2.3.1.8). Catalysed by phosphate acetyltransferase: pta (JJJ15_10390).
* 2-Oxobutanoate <=> Propanoyl-CoA. 2-Oxobutanoate + CoA <=> Propanoyl-CoA + Formate (R06987, EC 2.3.1.54). Catalysed by formate C-acetyltransferase: JJJ15_01360.
* Enzyme N6-(dihydrolipoyl)lysine => Enzyme N6-(lipoyl)lysine. Enzyme N6-(dihydrolipoyl)lysine + NAD+ <=> Enzyme N6-(lipoyl)lysine + NADH + H+ (R07618, EC 1.8.1.4). Catalysed by dihydrolipoyl dehydrogenase: lpdA (JJJ15_01390).
* Propanoate <=> Propanoyl phosphate. ATP + Propanoate <=> ADP + Propanoyl phosphate (R01353, EC 2.7.2.1). Catalysed by acetate kinase: JJJ15_10385.
* Acetyl-CoA => Malonyl-CoA. ATP + Acetyl-CoA + HCO3- <=> ADP + Orthophosphate + Malonyl-CoA (R00742, EC 6.4.1.2). Catalysed by acetyl-CoA/propionyl-CoA/long-chain acyl-CoA carboxylase, biotin carboxylase, biotin carboxyl carrier protein: JJJ15_00865.
* Succinate <=> Succinyl-CoA. ATP + Succinate + CoA <=> ADP + Orthophosphate + Succinyl-CoA (R00405, EC 6.2.1.5). Catalysed by succinyl-CoA synthetase alpha subunit: sucD (JJJ15_11620); succinyl-CoA synthetase beta subunit: sucC (JJJ15_11615).
* 2-Hydroxybutanoic acid <=> 2-Oxobutanoate. 2-Hydroxybutanoic acid + NAD+ <=> 2-Oxobutanoate + NADH + H+ (R01000, EC 1.1.1.27). Catalysed by L-lactate dehydrogenase: JJJ15_02405.
